One subsystem of Thiobacillus denitrificans ATCC 25259 (ModelSEED/ProjectNotebooks), a genome-scale metabolic model of Thiobacillus denitrificans ATCC 25259: 4 reactions and 4 genes.
The model file names no subsystems; reactions are grouped by the subsystem or pathway that their identifiers have in BiGG, VMH, KEGG or MetaCyc, so a group may be only a fragment of its pathway.

- D-fructose-1-phosphate <=> Glycerone-phosphate + D-Glyceraldehyde in the cytosol. D-Fructose 1-phosphate D-glyceraldehyde-3-phosphate-lyase (EC 4.1.2.13), encoded by peg_73.
- GDP-L-fucose + NADP <=> NADPH + GDP-4-dehydro-D-rhamnose + H+ in the cytosol. GDP-L-fucose:NADP+ 4-oxidoreductase (3,5-epimerizing) (EC 1.1.1.271), encoded by peg_1872.
- D-mannose-6-phosphate <=> D-Mannose1-phosphate in the cytosol. D-Mannose 6-phosphate 1,6-phosphomutase (EC 5.4.2.8), encoded by peg_2334.
- GDP + D-Mannose1-phosphate <=> Phosphate + H+ + GDP-mannose in the cytosol. GDP:D-mannose-1-phosphate guanylyltransferase (EC 2.7.7.22), encoded by peg_1259.

Genes: peg_73, peg_1872, peg_1259, peg_2334

Subsystem: Fructose and mannose metabolism